# PreQ0 Metabolism (PW685749)

Organism: Alloprevotella tannerae ATCC 51259
Category: Metabolic
Propagated by homology from PW001893

## Summary
PreQ0 or 7-cyano-7-carbaguanine is biosynthesized by degrading GTP. GTP first interacts with water through a GTP cyclohydrolase resulting in the release of a formate, a hydrogen ion and a 7,8-dihydroneopterin 3'-triphosphate. The latter compound then interacts with water through a 6-carboxy-5,6,7,8-tetrahydropterin synthase resulting in a acetaldehyde, triphosphate, 2 hydrogen ion and 6-carboxy-5,6,7,8-tetrahydropterin. The latter compound then reacts spontaneously with a hydrogen ion resulting in the release of a ammonium molecule and a 7-carboxy-7-deazaguanine. This compound then interacts with ATP and ammonium through 7-cyano-7-deazaguanine synthase resulting in the release of water, phosphate, ADP, hydrogen ion and a 7-cyano-7-carbaguanine. The degradation of 7-cyano-7-deazaguanine can lead to produce a preQ1 or a queuine by reacting with 3 hydrogen ions and 2 NADPH through a 7-cyano-7-deazaguanine reductase. PreQ1 then interacts with a guanine 34 in tRNA through a tRNA-guanine transglycosylase resulting in a release of a guanine and a 7-aminomethyl-7-deazaguanosine 34 in tRNA. This nucleic acid then interacts with SAM through a S-adenosylmethionine tRNA ribosyltransferase-isomerase resulting in a release of a hydrogen ion, L-methionine, adenine and an epoxyqueuosine